Geraniol degradation in Acinetobacter baumannii (strain AYE)
Subsystem of Path2Models BMID000000141405, a genome-scale metabolic model of Acinetobacter baumannii (strain AYE). It holds 15 reactions and 21 genes.
The model assigns no subsystems; reactions are grouped by the KEGG pathway of their KEGG reaction, so a group may be only a fragment of its pathway. Arrows are two-way because the pipeline did not curate directions.

1. 3-methylcrotonyl-CoA:acetyl-CoA C-acyltransferase (MNXR17834_i), EC 2.3.1.16
   CoA + 5-methyl-3-oxo-4-hexenoyl-CoA <=> acetyl-CoA(4-) + 3-methylbut-2-enoyl-CoA  (intracellular)
   Genes: ABAYE3471
   KEGG R08095

2. 7-methyl-3-oxo-6-octenoyl-CoA:acetyl-CoA C-acyltransferase (MNXR60653_i), EC 2.3.1.-, 2.3.1.16
   CoA + 7-methyl-3-oxooct-6-enoyl-CoA OK <=> acetyl-CoA(4-) + 5-methylhex-4-enoyl-CoA  (intracellular)
   Genes: ABAYE3471
   KEGG R08091

3. R08092 (MNXR60654_i), EC 1.3.99.-
   FADH2 + (2E)-5-methylhexa-2,4-dienoyl-CoA <=> 5-methylhex-4-enoyl-CoA + FAD  (intracellular)
   Genes: ABAYE0375 or ABAYE0596 or ABAYE0597 or ABAYE1412 or ABAYE1692 or ABAYE2012 or ABAYE2296 or ABAYE3765
   KEGG R08092

4. Geranoyl-CoA:carbon-dioxide ligase (ADP-forming) (MNXR59486_i), EC 6.4.1.5
   2 H(+) + 3-(4-methylpent-3-en-1-yl)pent-2-enedioyl-CoA + ADP + phosphate <=> ATP + bicarbonate + Geranoyl-CoA  (intracellular)
   Genes: ABAYE0480 or ABAYE0483
   KEGG R03494

5. R08089 (MNXR60652_i), EC 1.3.99.-
   AH2 + Geranoyl-CoA <=> citronellyll-CoA + an oxidized electron acceptor  (intracellular)
   Genes: ABAYE0481
   KEGG R08089

6. citronellyl-CoA ligase (MNXR17828_i), EC 6.2.1.-
   diphosphate(3-) + AMP + citronellyll-CoA <=> CoA + ATP + citronellate  (intracellular)
   Genes: ABAYE3376
   KEGG R08088

7. R08087 (MNXR17827_i), EC 1.2.1.-
   H2O + (R)-(+)-citronellal + NAD(+) <=> H(+) + H(+) + NADH(2-) + citronellate  (intracellular)
   Genes: ABAYE0479
   KEGG R08087

8. R08096 (MNXR17835_i), EC 1.2.1.-
   H2O + (S)-(-)-citronellal + NAD(+) <=> H(+) + H(+) + NADH(2-) + citronellate  (intracellular)
   Genes: ABAYE0479
   KEGG R08096

9. 3-hydroxy-5-methylhex-4-enoyl-CoA:NAD+ oxidoreductase (MNXR17833_i), EC 1.1.1.35
   H(+) + NADH(2-) + 5-methyl-3-oxo-4-hexenoyl-CoA <=> 3-hydroxy-5-methylhex-4-enoyl-CoA + NAD(+)  (intracellular)
   Genes: ABAYE0628 or ABAYE3470
   KEGG R08094

10. 3-hydroxy-5-methylhex-4-enoyl-CoA hydro-lyase (MNXR17832_i), EC 4.2.1.-, 4.2.1.17
   H2O + (2E)-5-methylhexa-2,4-dienoyl-CoA <=> 3-hydroxy-5-methylhex-4-enoyl-CoA  (intracellular)
   Genes: ABAYE0628 or ABAYE2370 or ABAYE3470 or ABAYE3764
   KEGG R08093

11. alcohol dehydrogenase [NAD(P)+] (MNXR61377_i), EC 1.1.1.-
   (R)-(+)-citronellol + NAD(+) <=> H(+) + NADH(2-) + (R)-(+)-citronellal  (intracellular)
   Genes: ABAYE0479
   KEGG R10125

12. R08084 (MNXR17824_i), EC 1.1.1.183
   H(+) + (R)-(+)-citronellal + NADPH <=> NADP(+) + (R)-(+)-citronellol  (intracellular)
   Genes: ABAYE0479
   KEGG R08084

13. alcohol dehydrogenase [NAD(P)+] (MNXR61378_i), EC 1.1.1.-
   H(+) + NADH(2-) + (S)-(-)-citronellal <=> NAD(+) + (S)-(-)-citronellol  (intracellular)
   Genes: ABAYE0479
   KEGG R10126

14. 3-(4-methylpent-3-en-1-yl)-pent-2-enedioyl-CoA hydro-lyase (MNXR7645_i), EC 4.2.1.57
   H2O + 3-(4-methylpent-3-en-1-yl)pent-2-enedioyl-CoA <=> 3-hydroxy-3-(4-methylpent-3-en-1-yl)glutaryl-CoA(5-)  (intracellular)
   Genes: ABAYE0482
   KEGG R03493

15. 3-hydroxy-3-(4-methylpent-3-en-1-yl)glutaryl-CoA acetate-lyase (7-methyl-3-oxooct-6-enoyl-CoA-forming) (MNXR56735_i), EC 4.1.3.26, 4.1.3.4
   4 H(+) + acetate + 7-methyl-3-oxooct-6-enoyl-CoA OK <=> 4 H(+) + 3-hydroxy-3-(4-methylpent-3-en-1-yl)glutaryl-CoA(5-)  (intracellular)
   Genes: ABAYE2292 or ABAYE2344
   KEGG R08090

Genes: ABAYE3471, ABAYE0628, ABAYE3470, ABAYE0480, ABAYE0483, ABAYE0482, ABAYE0375, ABAYE0596, ABAYE0597, ABAYE1412, ABAYE1692, ABAYE2012, ABAYE2296, ABAYE3765, ABAYE2370, ABAYE3764, ABAYE0481, ABAYE3376, ABAYE0479, ABAYE2292, ABAYE2344